One subsystem of AGORA2 Salmonella enterica subsp enterica serovar Mississippi str 2010K 1406, a genome-scale metabolic model of Salmonella enterica subsp enterica serovar Mississippi str 2010K 1406, version 2.01: 17 reactions and 22 genes.

1. 5aizc decarboxylase, EC 4.1.1.21
   5-amino-1-(5-phospho-D-ribosyl)imidazole-4-carboxylate + H+ → 5-amino-1-(5-phospho-D-ribosyl)imidazole + CO2  (cytosol)
   Genes: (B389_RS0120305 and B389_RS0120310) or B389_RS0120310 or B389_RS0120305
   MetaNetX MNXR81638

2. 5-Hydroxyisourate amidohydrolase
   5-Hydroxyisourate + H2O ⇌ 5-Hydroxy-2-oxo-4-ureido-2,5-dihydro-1H-imidazole-5-carboxylate + H+  (cytosol)
   Genes: WP_000459931.1 or B389_RS0101900 or WP_000126590.1

3. Adenosine Deaminase, EC 3.5.4.4
   Adenosine + H2O + H+ → Inosine + Ammonium  (cytosol)
   Genes: WP_000565562.1 or B389_RS0122385
   Rhea 24411; KEGG R01560; MetaNetX MNXR95432

4. Purine-Nucleoside Phosphorylase (Inosine), EC 2.4.2.1, 2.4.2.15
   Inosine + phosphate ⇌ Hypoxanthine + alpha-D-Ribose 1-phosphate  (cytosol)
   Genes: B389_RS0112945 or WP_000224864.1
   Rhea 27649; KEGG R01863; MetaNetX MNXR103347

5. Purine-Nucleoside Phosphorylase (Deoxyinosine), EC 2.4.2.1, 2.4.2.4
   Deoxyinosine + phosphate ⇌ 2-Deoxy-D-ribose 1-phosphate + Hypoxanthine  (cytosol)
   Genes: B389_RS0112945 or WP_000224864.1
   Rhea 27753; KEGG R02748; MetaNetX MNXR103348

6. Purine-Nucleoside Phosphorylase (Deoxyadenosine), EC 2.4.2.1
   2-deoxyadenosine + phosphate ⇌ 2-Deoxy-D-ribose 1-phosphate + Adenine  (cytosol)
   Genes: B389_RS0112945 or WP_000224864.1
   Rhea 27745; KEGG R02557; MetaNetX MNXR103344

7. Purine-Nucleoside Phosphorylase (Deoxyguanosine), EC 2.4.2.1, 2.4.2.4
   Deoxyguanosine + phosphate ⇌ 2-Deoxy-D-ribose 1-phosphate + Guanine  (cytosol)
   Genes: B389_RS0112945 or WP_000224864.1
   Rhea 27741; KEGG R01969; MetaNetX MNXR103346

8. Guanine Deaminase, EC 3.5.4.3
   Guanine + H2O + H+ → Ammonium + Xanthine  (cytosol)
   Genes: B389_RS0122385 or WP_000565562.1
   Rhea 14668; KEGG R01676; MetaNetX MNXR100464

9. Xanthine phosphoribosyltransferase, reversible, EC 2.4.2.22, 2.4.2.8
   Diphosphate + Xanthosine 5-phosphate ⇌ 5-Phospho-alpha-D-ribose 1-diphosphate + Xanthine  (cytosol)
   Genes: B389_RS0102920 or B389_RS0110855 or WP_001292018.1
   MetaNetX MNXR70076

10. Purine-Nucleoside Phosphorylase (Guanosine), EC 2.4.2.1, 2.4.2.15
   Guanosine + phosphate ⇌ Guanine + alpha-D-Ribose 1-phosphate  (cytosol)
   Genes: B389_RS0112945 or WP_000224864.1
   Rhea 13236; KEGG R02147; MetaNetX MNXR103345

11. Purine nucleoside:orthophosphate ribosyltransferase
   Nebularine + phosphate ⇌ Purine + alpha-D-Ribose 1-phosphate  (cytosol)
   Genes: WP_000224864.1

12. adenosine hydrolase, EC 3.2.2.8
   Adenosine + H2O → Adenine + D-ribose  (cytosol)
   Genes: B389_RS0120400
   MetaNetX MNXR68287

13. allantoinase, EC 3.5.2.5
   Allantoin + H2O → allantoate + H+  (cytosol)
   Genes: B389_RS0120360
   MetaNetX MNXR81659

14. Allantoate amidinohydrolase, EC 3.5.3.4
   allantoate + H2O ⇌ (-)-Ureidoglycolate + Urea  (cytosol)
   Genes: WP_000195674.1
   MetaNetX MNXR665

15. ureidoglycolate dehydrogenase, EC 1.1.1.154
   NAD+ + (-)-Ureidoglycolate → H+ + NADH + Oxalureate  (cytosol)
   Genes: (WP_000703936.1 or B389_RS0120335) or (WP_000703936.1 or B389_RS0120335)
   MetaNetX MNXR5296

16. (S)-urdglyc[c]:nad[c]P+ oxidoreductase, EC 1.1.1.154
   NADP+ + (-)-Ureidoglycolate ⇌ H+ + NADPH + Oxalureate  (cytosol)
   Genes: (WP_000703936.1 or B389_RS0120335) or (WP_000703936.1 or B389_RS0120335)
   MetaNetX MNXR6856

17. 5-Nucleotidase (IMP), EC 3.1.3.5, 3.1.3.99
   H2O + IMP → Inosine + phosphate  (cytosol)
   Genes: B389_RS0120490 or B389_RS0100030 or B389_RS0116700 or B389_RS0118170 or WP_001127638.1
   Rhea 27721; KEGG R01126; MetaNetX MNXR102030

Subsystem: Purine catabolism